AGORA2 Streptococcus pneumoniae GA17971: Propanoate metabolism
Organism: Streptococcus pneumoniae GA17971
3 reactions and 4 genes.

1. 2-Oxobutanoate formate lyase, EC 2.3.1.54
   2-Oxobutanoate + CoA => Formate + Propanoyl-CoA  (cytosol)
   Genes: SPAR52_RS05295 or SPAR52_RS06190

2. Phosphate acetyltransferase, EC 2.3.1.8
   phosphate + Propanoyl-CoA => CoA + Propanoyl phosphate  (cytosol)
   Genes: SPAR52_RS08965

3. Propionate kinase, EC 2.7.2.1
   ADP + Propanoyl phosphate <=> ATP + Propionate  (cytosol)
   Genes: SPAR52_RS13755